One subsystem of KBase model GCF_000832305.1, a genome-scale metabolic model of Cupriavidus basilensis: 3 reactions and 3 genes.
The model file names no subsystems; reactions are grouped by the subsystem or pathway that their identifiers have in BiGG, VMH, KEGG or MetaCyc, so a group may be only a fragment of its pathway.

1. UDP-N-acetylmuramate:L-alanine ligase (ADP-forming), EC 6.3.2.8
   ATP + L-Alanine + UDP-MurNAc -> ADP + Phosphate + H+ + UDP-N-acetylmuramoyl-L-alanine  (cytosol)
   Genes: RR42_RS18070

2. UDP-N-acetylmuramoyl-L-alanine:D-glutamate ligase(ADP-forming), EC 6.3.2.9
   ATP + D-Glutamate + UDP-N-acetylmuramoyl-L-alanine -> ADP + Phosphate + H+ + UDP-N-acetylmuramoyl-L-alanyl-D-glutamate  (cytosol)
   Genes: RR42_RS18085

3. glutamate racemase, EC 5.1.1.3
   L-Glutamate <-> D-Glutamate  (cytosol)
   Genes: RR42_RS13910

Genes: RR42_RS18070, RR42_RS18085, RR42_RS13910

Subsystem: D-Glutamine and D-glutamate metabolism